Lactobacillus sakei strain RI-516 (Tjmoutinho/Lactobacillus), a genome-scale metabolic model of Latilactobacillus sakei: subsystems with one or two reactions
The model file names no subsystems; reactions are grouped by the subsystem or pathway that their identifiers have in BiGG, VMH, KEGG or MetaCyc, so a group may be only a fragment of its pathway.

1. sn-glycerol 3-phosphate:ubiquinone-8 oxidoreductase, EC 1.1.5.3, 1.1.99.5
   Glycerol-3-phosphate + Ubiquinone-8 → Glycerone-phosphate + Ubiquinol-8  (cytosol)
   Genes: 1599__SBML_DOTCSBML_DOT__peg_._900
2. anaerobic glycerol-3-phosphate dehydrogenase, EC 1.1.5.3, 1.1.99.5
   Glycerol-3-phosphate + 2-Demethylmenaquinone 8 → Glycerone-phosphate + 2-Demethylmenaquinol 8  (cytosol)
   Genes: 1599__SBML_DOTCSBML_DOT__peg_._900
Subsystem: glycerol-3-phosphate to cytochrome bo oxidase electron transfer

1. diphosphate phosphohydrolase, EC 3.6.1.1
   H2O + PPi → 2 Phosphate + H+  (cytosol)
   Genes: 1599__SBML_DOTCSBML_DOT__peg_._728
Subsystem: (aminomethyl)phosphonate degradation

1. D-erythrose 4-phosphate:NAD+ oxidoreductase, EC 1.2.1.72
   H2O + NAD + D-Erythrose4-phosphate → NADH + 2 H+ + 4-Phosphoerythronate  (cytosol)
   Genes: 1599__SBML_DOTCSBML_DOT__peg_._1061
2. Pyridoxal 5-phosphate synthase
   L-Glutamine + Glyceraldehyde3-phosphate + D-Ribulose5-phosphate → 3 H2O + Phosphate + Pyridoxal phosphate + L-Glutamate + H+  (cytosol)
Subsystem: Vitamin B6 metabolism

1. N-Acetyl-beta-alanine amidohydrolase, EC 3.5.1.21
   H2O + N-Acetyl-beta-alanine ⇌ Acetate + beta-Alanine  (cytosol)
   Genes: 1599__SBML_DOTCSBML_DOT__peg_._1445
Subsystem: beta-Alanine metabolism

1. CTP:ethanolamine-phosphate cytidylyltransferase, EC 2.7.7.14
   CTP + Ciliatine ⇌ PPi + H+ + CMPciliatine  (cytosol)
   Genes: 1599__SBML_DOTCSBML_DOT__peg_._682
Subsystem: Phosphonate and phosphinate metabolism

1. galactarate hydro-lyase (5-dehydro-4-deoxy-D-glucarate-forming), EC 4.2.1.42
   D-Mucic acid → H2O + 5-Dehydro-4-deoxy-D-glucarate  (cytosol)
   Genes: 1599__SBML_DOTCSBML_DOT__peg_._508
2. rxn07493, EC 2.7.7.-, 2.7.7.69
   Phosphate + H+ + GDP-L-galactose ⇌ GDP + L-Galactose 1-phosphate  (cytosol)
   Genes: 1599__SBML_DOTCSBML_DOT__peg_._696
Subsystem: Ascorbate and aldarate metabolism

1. ATP:acetate phosphotransferase, EC 2.7.2.1, 2.7.2.15
   ATP + Acetate ⇌ ADP + Acetylphosphate  (cytosol)
   Genes: 1599__SBML_DOTCSBML_DOT__peg_._1555 or 1599__SBML_DOTCSBML_DOT__peg_._321 or 1599__SBML_DOTCSBML_DOT__peg_._989
2. acetyl-CoA:phosphate acetyltransferase, EC 2.3.1.8
   Phosphate + Acetyl-CoA ⇌ CoA + Acetylphosphate  (cytosol)
   Genes: 1599__SBML_DOTCSBML_DOT__peg_._386
Subsystem: Taurine and hypotaurine metabolism

1. 1D-myo-Inositol 1-phosphate phosphohydrolase, EC 3.1.3.25
   H2O + Inositol 1-phosphate → Phosphate + L-Inositol  (cytosol)
   Genes: 1599__SBML_DOTCSBML_DOT__peg_._1347
2. 1D-myo-Inositol 4-phosphate phosphohydrolase, EC 3.1.3.25
   H2O + Inositol 4-phosphate → Phosphate + L-Inositol  (cytosol)
   Genes: 1599__SBML_DOTCSBML_DOT__peg_._1347
Subsystem: Inositol phosphate metabolism

1. N-(D-1-carboxyethyl)-beta-alanine:NAD+ oxidoreductase (beta-alanine-forming), EC 1.5.1.26
   H2O + NAD + beta-Alanopine ⇌ NADH + Pyruvate + H+ + beta-Alanine  (cytosol)
   Genes: 1599__SBML_DOTCSBML_DOT__peg_._700 or 1599__SBML_DOTCSBML_DOT__peg_._985
Subsystem: pyruvate fermentation to opines

1. acetaldehyde:NAD+ oxidoreductase (CoA-acetylating), EC 1.2.1.10
   NAD + CoA + Acetaldehyde ⇌ NADH + Acetyl-CoA + H+  (cytosol)
   Genes: 1599__SBML_DOTCSBML_DOT__peg_._1916
Subsystem: Phenylalanine metabolism

1. Acetyl-CoA:acetyl-CoA C-acetyltransferase, EC 2.3.1.9
   2 Acetyl-CoA ⇌ CoA + Acetoacetyl-CoA  (cytosol)
   Genes: 1599__SBML_DOTCSBML_DOT__peg_._112 or 1599__SBML_DOTCSBML_DOT__peg_._112
2. primary_alcohol:NAD+ oxidoreductase, EC 1.1.1.1, 1.1.1.71
   NAD + 1-Alcohol ⇌ NADH + H+ + RCHO  (cytosol)
   Genes: 1599__SBML_DOTCSBML_DOT__peg_._1022 or 1599__SBML_DOTCSBML_DOT__peg_._1916 or 1599__SBML_DOTCSBML_DOT__peg_._433 or 1599__SBML_DOTCSBML_DOT__peg_._622
Subsystem: Fatty Acid Degradation

1. UDP-N-acetyl-D-mannosamine:N-acetyl-beta-D-glucosaminyldiphosphoundecaprenol beta-1,4-N-acetylmannosaminyltransferase, EC 2.4.1.187
   UDP-N-acetyl-D-mannosamine + Undecaprenyl diphospho N-acetyl-glucosamine ⇌ UDP + N-Acetyl-beta-D-mannosaminyl-1,4-N-acetyl-D- glucosaminyldiphosphoundecaprenol  (cytosol)
   Genes: 1599__SBML_DOTCSBML_DOT__peg_._588
Subsystem: poly(ribitol phosphate) wall teichoic acid biosynthesis I (B. subtilis)

1. rxn07312, EC 2.1.1.41
   S-Adenosyl-L-methionine + Cycloartenol ⇌ S-Adenosyl-homocysteine + H+ + 24-Methylenecycloartanol  (cytosol)
   Genes: 1599__SBML_DOTCSBML_DOT__peg_._699
2. S-Adenosyl-L-methionine:zymosterol C-methyltransferase, EC 2.1.1.41
   S-Adenosyl-L-methionine + Zymosterol ⇌ S-Adenosyl-homocysteine + H+ + Fecosterol  (cytosol)
   Genes: 1599__SBML_DOTCSBML_DOT__peg_._699
Subsystem: Steroid biosynthesis

1. sucrose:sucrose 1'-beta-D-fructosyltransferase, EC 2.4.1.99
   2 Sucrose ⇌ D-Glucose + 1F-beta-D-Fructosylsucrose  (cytosol)
   Genes: 1599__SBML_DOTCSBML_DOT__peg_._587
Subsystem: fructan biosynthesis

1. glycerol transport in/out via diffusion reversible
   Glycerol [cytosol] ⇌ Glycerol [extracellular]
   Genes: 1599__SBML_DOTCSBML_DOT__peg_._1299 or 1599__SBML_DOTCSBML_DOT__peg_._1704 or 1599__SBML_DOTCSBML_DOT__peg_._899
Subsystem: glycerol degradation I

1. ATP:3'-dephospho-CoA 5-triphosphoribosyltransferase, EC 2.4.2.52, 2.7.8.25
   ATP + Dephospho-CoA ⇌ Adenine + 2'-(5''-triphosphoribosyl)-3'-dephospho-CoA  (cytosol)
   Genes: 1599__SBML_DOTCSBML_DOT__peg_._218
Subsystem: citrate lyase activation

1. Acylneuraminyl hydrolase, EC 3.2.1.18
   Neu5Ac + Cerebroside ⇌ H2O + GM4  (cytosol)
   Genes: 1599__SBML_DOTCSBML_DOT__peg_._1701
Subsystem: Sphingolipid metabolism

1. rxn03762, EC 2.5.1.66
   L-Arginine + Glyceraldehyde3-phosphate ⇌ Phosphate + H+ + L-N2-(2-Carboxyethyl)arginine  (cytosol)
   Genes: 1599__SBML_DOTCSBML_DOT__peg_._208 or 1599__SBML_DOTCSBML_DOT__peg_._503
Subsystem: Clavulanic acid biosynthesis

1. ATP:riboflavin 5'-phosphotransferase, EC 2.7.1.26
   ATP + Riboflavin ⇌ ADP + FMN + H+  (cytosol)
   Genes: 1599__SBML_DOTCSBML_DOT__peg_._1728 and 1599__SBML_DOTCSBML_DOT__peg_._1728
2. ATP:FMN adenylyltransferase, EC 2.7.7.2
   ATP + FMN → PPi + FAD  (cytosol)
   Genes: 1599__SBML_DOTCSBML_DOT__peg_._1728 and 1599__SBML_DOTCSBML_DOT__peg_._1728
Subsystem: Riboflavin metabolism

1. Sedoheptulose 1,7-bisphosphate D-glyceraldehyde-3-phosphate-lyase, EC 4.1.2.-, 4.1.2.13
   Sedoheptulose 1,7-bisphosphate ⇌ Glycerone-phosphate + D-Erythrose4-phosphate  (cytosol)
   Genes: 1599__SBML_DOTCSBML_DOT__peg_._545
2. D-fructose-6-phosphate D-erythrose-4-phosphate-lyase (adding phosphate; acetyl-phosphate-forming), EC 4.1.2.22
   Phosphate + D-fructose-6-phosphate → H2O + Acetylphosphate + D-Erythrose4-phosphate  (cytosol)
   Genes: 1599__SBML_DOTCSBML_DOT__peg_._1839
Subsystem: Carbon fixation in photosynthetic organisms

1. acetyl-CoA:acetoacetyl-CoA C-acetyltransferase (thioester-hydrolysing, carboxymethyl-forming), EC 2.3.3.10, 4.1.3.5
   H2O + Acetyl-CoA + Acetoacetyl-CoA → CoA + H+ + HMG-CoA  (cytosol)
   Genes: 1599__SBML_DOTCSBML_DOT__peg_._114
Subsystem: Synthesis and degradation of ketone bodies

1. rxn07261, EC 2.7.8.1
   CMP + 2 H+ + Plasmenylethanolamine ⇌ CDPethanolamine + 1-Alkenyl-2-acylglycerol  (cytosol)
   Genes: 1599__SBML_DOTCSBML_DOT__peg_._35
2. CDPethanolamine:1-alkyl-2-acylglycerol ethanolaminephosphotransferase, EC 2.7.8.1
   CDPethanolamine + 1-Alkyl-2-acylglycerol ⇌ CMP + 2 H+ + 1-Alkyl-2-acylglycerophosphoethanolamine  (cytosol)
   Genes: 1599__SBML_DOTCSBML_DOT__peg_._35
Subsystem: Ether lipid metabolism

1. ATP:lipoate adenylyltransferase, EC 2.7.7.63
   ATP + Lipoate ⇌ PPi + Lipoyl-AMP  (cytosol)
   Genes: 1599__SBML_DOTCSBML_DOT__peg_._630
Subsystem: Lipoic acid metabolism

1. UDP galactose:undecaprenyl-phosphate galactose phosphotransferase, EC 2.7.8.6
   UDP-galactose + Undecaprenylphosphate ⇌ UMP + alpha-D-Galactosyl-diphosphoundecaprenol  (cytosol)
   Genes: 1599__SBML_DOTCSBML_DOT__peg_._527
Subsystem: succinoglycan biosynthesis

1. Superoxide:superoxide oxidoreductase, EC 1.15.1.1
   2 H+ + 2 O2- → O2 + H2O2  (cytosol)
   Genes: 1599__SBML_DOTCSBML_DOT__peg_._780
Subsystem: superoxide radicals degradation

1. GTP 7,8-8,9-dihydrolase, EC 3.5.4.16
   H2O + GTP → Formate + H+ + 7,8-Dihydroneopterin 3'-triphosphate  (cytosol)
   Genes: 1599__SBML_DOTCSBML_DOT__peg_._1324 or (1599__SBML_DOTCSBML_DOT__peg_._1109 or 1599__SBML_DOTCSBML_DOT__peg_._991)
2. 1,4-dihydroxy-2-naphthoate octaprenyltransferase, EC 2.5.1.74
   1-4-Dihydroxy-2-naphthoate + Farnesylfarnesylgeraniol → CO2 + PPi + 2-Demethylmenaquinol 8  (cytosol)
Subsystem: superpathway of chorismate metabolism

1. 6-Amino-2-oxohexanoate cyclation
   2-Oxo-6-aminocaproate → H2O + H+ + delta1-Piperideine-2-carboxylate  (cytosol)
2. N2-(D-1-carboxylethyl)-L-lysine:NADP+ oxidoreductase (L-lysine-forming), EC 1.5.1.16
   H2O + NADP + Lysopine ⇌ NADPH + Pyruvate + L-Lysine + H+  (cytosol)
   Genes: 1599__SBML_DOTCSBML_DOT__peg_._1443
Subsystem: Lysine degradation

1. trans-3-Chloro-2-propene-1-ol:NAD+ oxidoreductase, EC 1.1.1.1
   NAD + trans-3-Chloro-2-propene-1-ol ⇌ NADH + H+ + 3-Chloroallyl aldehyde  (cytosol)
   Genes: 1599__SBML_DOTCSBML_DOT__peg_._1022 or 1599__SBML_DOTCSBML_DOT__peg_._1916 or 1599__SBML_DOTCSBML_DOT__peg_._433 or 1599__SBML_DOTCSBML_DOT__peg_._622
2. cis-3-Chloro-2-propene-1-ol:NAD+ oxidoreductase, EC 1.1.1.1
   NAD + cis-3-Chloro-2-propene-1-ol ⇌ NADH + H+ + cis-3-Chloroallyl aldehyde  (cytosol)
   Genes: 1599__SBML_DOTCSBML_DOT__peg_._1022 or 1599__SBML_DOTCSBML_DOT__peg_._1916 or 1599__SBML_DOTCSBML_DOT__peg_._433 or 1599__SBML_DOTCSBML_DOT__peg_._622
Subsystem: Chloroalkane and chloroalkene degradation

1. S-Adenosyl-L-methionine:5,7,4'-trihydroxyflavone 4'-O-methyltransferase, EC 2.1.1.75
   S-Adenosyl-L-methionine + Apigenin ⇌ S-Adenosyl-homocysteine + H+ + Acacetin  (cytosol)
   Genes: 1599__SBML_DOTCSBML_DOT__peg_._1199
Subsystem: Flavone and flavonol biosynthesis

1. Farnesyl diphosphate:Isopentenyl diphosphate farnesyl cistransferase, EC 2.5.1.-
   Isopentenyldiphosphate + Farnesyldiphosphate → PPi + H+ + trans,trans,cis-Geranylgeranyl diphosphate  (cytosol)
   Genes: 1599__SBML_DOTCSBML_DOT__peg_._1589
Subsystem: rubber biosynthesis

1. nitrite:NADP+ oxidoreductase, EC 1.7.1.2, 1.7.1.3
   H2O + NADP + Nitrite ⇌ NADPH + H+ + Nitrate  (cytosol)
   Genes: 1599__SBML_DOTCSBML_DOT__peg_._1457
Subsystem: Nitrogen metabolism

1. dimethylallyl-diphosphate:leachianone-G 2''-dimethylallyltransferase, EC 2.5.1.71
   DMAPP + Leachianone G ⇌ PPi + H+ + Sophoraflavanone G  (cytosol)
   Genes: 1599__SBML_DOTCSBML_DOT__peg_._403
Subsystem: sophoraflavanone G biosynthesis

1. (2-naphthyl)methanol:NAD+ oxidoreductase, EC 1.1.1.1
   NAD + (2-Naphthyl)methanol ⇌ NADH + H+ + 2-Naphthaldehyde  (cytosol)
   Genes: 1599__SBML_DOTCSBML_DOT__peg_._1022 or 1599__SBML_DOTCSBML_DOT__peg_._1916 or 1599__SBML_DOTCSBML_DOT__peg_._433 or 1599__SBML_DOTCSBML_DOT__peg_._622
2. 1-hydroxymethylnaphthalene:NAD+ oxidoreductase, EC 1.1.1.1
   NAD + 1-Naphthalenemethanol ⇌ NADH + H+ + 1-Naphthaldehyde  (cytosol)
   Genes: 1599__SBML_DOTCSBML_DOT__peg_._1022 or 1599__SBML_DOTCSBML_DOT__peg_._1916 or 1599__SBML_DOTCSBML_DOT__peg_._433 or 1599__SBML_DOTCSBML_DOT__peg_._622
Subsystem: Naphthalene degradation

1. rxn11040, EC 1.1.1.343, 1.1.1.44
   NAD + 6-Phospho-D-gluconate ⇌ NADH + CO2 + D-Ribulose5-phosphate  (cytosol)
   Genes: 1599__SBML_DOTCSBML_DOT__peg_._1831 or 1599__SBML_DOTCSBML_DOT__peg_._688
Subsystem: heterolactic fermentation

1. F(1)-ATPase, EC 3.6.3.14, 7.1.2.2
   ADP [cytosol] + Phosphate [cytosol] + 4 H+ [extracellular] ⇌ H2O [cytosol] + ATP [cytosol] + 3 H+ [cytosol]
   Genes: 1599__SBML_DOTCSBML_DOT__peg_._210 and 1599__SBML_DOTCSBML_DOT__peg_._211 and 1599__SBML_DOTCSBML_DOT__peg_._212 and 1599__SBML_DOTCSBML_DOT__peg_._213 and 1599__SBML_DOTCSBML_DOT__peg_._214
Subsystem: ATP biosynthesis

1. 3-hydroxy-3-(4-methylpent-3-en-1-yl)glutaryl-CoA acetate-lyase (7-methyl-3-oxooct-6-enoyl-CoA-forming), EC 4.1.3.26, 4.1.3.4
   3-Hydroxy-3-(4-methylpent-3-en-1-yl)glutaryl-CoA ⇌ Acetate + 7-Methyl-3-oxo-6-octenoyl-CoA  (cytosol)
   Genes: 1599__SBML_DOTCSBML_DOT__peg_._961
Subsystem: Geraniol degradation

1. alanine racemase, EC 5.1.1.1
   L-Alanine ⇌ D-Alanine  (cytosol)
   Genes: 1599__SBML_DOTCSBML_DOT__peg_._488 or 1599__SBML_DOTCSBML_DOT__peg_._1121
2. D-AlanineD-Alanine ligase (ADP-forming), EC 6.3.2.4
   ATP + 2 D-Alanine → ADP + Phosphate + H+ + Ala-Ala  (cytosol)
Subsystem: D-Alanine metabolism

1. CTP:3-deoxy-D-manno-octulosonate cytidylyltransferase, EC 2.7.7.38
   CTP + KDO → PPi + H+ + CMP-KDO  (cytosol)
   Genes: 1599__SBML_DOTCSBML_DOT__peg_._1590
Subsystem: Lipopolysaccharide biosynthesis

1. dihydronicotinamide adenine dinucleotide-coenzyme Q reductase, EC 1.6.5.2, 1.6.5.3, 1.6.5.9
   NADH + H+ + Ubiquinone-8 → NAD + Ubiquinol-8  (cytosol)
   Genes: 1599__SBML_DOTCSBML_DOT__peg_._1634
Subsystem: aerobic respiration I (cytochrome c)

1. violaxanthin-neoxanthin isomerase (epoxide-opening), EC 5.3.99.9
   Violaxanthin ⇌ Neoxanthin  (cytosol)
   Genes: 1599__SBML_DOTCSBML_DOT__peg_._1122 or 1599__SBML_DOTCSBML_DOT__peg_._312
2. violaxanthin-neoxanthin isomerase (epoxide-opening), EC 5.3.99.9
   9'-cis-Neoxanthin ⇌ 9-cis-Violaxanthin  (cytosol)
   Genes: 1599__SBML_DOTCSBML_DOT__peg_._1122 or 1599__SBML_DOTCSBML_DOT__peg_._312
Subsystem: Carotenoid biosynthesis

1. (Z)-phenylacetaldehyde-oxime hydro-lyase, EC 4.99.1.7
   (Z)-Phenylacetaldehyde oxime ⇌ H2O + Benzyl cyanide  (cytosol)
   Genes: 1599__SBML_DOTCSBML_DOT__peg_._488
Subsystem: Cyanoamino acid metabolism

1. Trichloroethanol:NAD+ oxidoreductase, EC 1.1.1.1
   NADH + H+ + Chloral hydrate ⇌ H2O + NAD + Trichloroethanol  (cytosol)
   Genes: 1599__SBML_DOTCSBML_DOT__peg_._1022 or 1599__SBML_DOTCSBML_DOT__peg_._1916 or 1599__SBML_DOTCSBML_DOT__peg_._433 or 1599__SBML_DOTCSBML_DOT__peg_._622
Subsystem: Metabolism of xenobiotics by cytochrome P450

1. CMP-N-acetylneuraminate:alpha-N-acetylneuraminyl-2,3-beta-D-galactoside alpha-2,8-N-acetylneuraminyltransferase, EC 2.4.99.8
   CMP-N-acetylneuraminate + GM3 ⇌ CMP + H+ + GD3  (cytosol)
   Genes: 1599__SBML_DOTCSBML_DOT__peg_._872
Subsystem: Glycosphingolipid biosynthesis - ganglio series

1. 4-Carboxymuconolactone carboxy-lyase, EC 4.1.1.44
   H+ + 4-Carboxymuconolactone → CO2 + 3-oxoadipate-enol-lactone  (cytosol)
   Genes: 1599__SBML_DOTCSBML_DOT__peg_._1777
2. 4-hydroxybenzoate,NADH:oxygen oxidoreductase (1-hydroxylating, decarboxylating), EC 1.14.13.64
   H2O + NAD + CO2 + Quinol → NADH + O2 + 2 H+ + 4-Hydroxybenzoate  (cytosol)
Subsystem: Benzoate degradation

1. 2-Isopentenyl-diphosphate:ATP delta2-isopentenyltransferase, EC 2.5.1.-, 2.5.1.112
   ATP + DMAPP ⇌ PPi + H+ + Isopentenyl-ATP  (cytosol)
   Genes: 1599__SBML_DOTCSBML_DOT__peg_._1326
2. 2-Isopentenyl-diphosphate:ADP delta2-isopentenyltransferase, EC 2.5.1.-, 2.5.1.112
   ADP + DMAPP ⇌ PPi + H+ + Isopentenyl-ADP  (cytosol)
   Genes: 1599__SBML_DOTCSBML_DOT__peg_._1326
Subsystem: Zeatin biosynthesis

1. 5-fluorouridine monophosphate:diphosphate phospho-alpha-D-ribosyl-transferase, EC 2.4.2.10
   PRPP + 5-FU ⇌ PPi + 5-Fluorouridine monophosphate  (cytosol)
   Genes: 1599__SBML_DOTCSBML_DOT__peg_._890
2. 5'-deoxy-5-fluorocytidine aminohydrolase, EC 3.5.4.5
   H2O + H+ + 5'-Deoxy-5-fluorocytidine ⇌ NH3 + Doxifluridine  (cytosol)
   Genes: 1599__SBML_DOTCSBML_DOT__peg_._875
Subsystem: Drug metabolism - other enzymes

1. methyloxaloacetate carboxy-lyase (2-oxobutanoate-forming), EC 4.1.1.3
   CO2 + 2-Oxobutyrate ⇌ H+ + Methyloxaloacetate  (cytosol)
   Genes: 1599__SBML_DOTCSBML_DOT__peg_._605
Subsystem: C5-Branched dibasic acid metabolism

1. 4-Hydroxyphenylpyruvate:oxygen oxidoreductase (decarboxylating), EC 1.2.3.13
   O2 + 2 p-hydroxyphenylpyruvate ⇌ 2 CO2 + 2 4-Hydroxyphenylacetate  (cytosol)
   Genes: 1599__SBML_DOTCSBML_DOT__peg_._1255 or 1599__SBML_DOTCSBML_DOT__peg_._1779
2. 3,4-Dihydroxyphenylethyleneglycol:NAD+ oxidoreductase, EC 1.1.1.1
   NAD + 3,4-Dihydroxyphenylethyleneglycol ⇌ NADH + H+ + 3,4-Dihydroxymandelaldehyde  (cytosol)
   Genes: 1599__SBML_DOTCSBML_DOT__peg_._1022 or 1599__SBML_DOTCSBML_DOT__peg_._1916 or 1599__SBML_DOTCSBML_DOT__peg_._433 or 1599__SBML_DOTCSBML_DOT__peg_._622
Subsystem: Tyrosine metabolism

1. ATP:Sedoheptulose 7-phosphate 1-phosphotransferase, EC 2.7.1.11
   ATP + Sedoheptulose7-phosphate ⇌ ADP + H+ + Sedoheptulose 1,7-bisphosphate  (cytosol)
   Genes: 1599__SBML_DOTCSBML_DOT__peg_._1619 or 1599__SBML_DOTCSBML_DOT__peg_._251
Subsystem: sedoheptulose bisphosphate bypass

1. D-glucose-6-phosphate:NADP+ 1-oxidoreductase, EC 1.1.1.363, 1.1.1.49
   NADP + D-glucose-6-phosphate ⇌ NADPH + H+ + 6-phospho-D-glucono-1-5-lactone  (cytosol)
   Genes: 1599__SBML_DOTCSBML_DOT__peg_._1918
Subsystem: pentose phosphate pathway (oxidative branch) I

1. geranyl-diphosphate diphosphate-lyase [(3R)-linalool-forming], EC 4.2.3.26
   H2O + Geranyldiphosphate ⇌ PPi + H+ + Linalool  (cytosol)
   Genes: 1599__SBML_DOTCSBML_DOT__peg_._242
Subsystem: Monoterpenoid biosynthesis

1. D-Arabinonate hydro-lyase, EC 4.2.1.5
   D-Arabinonate ⇌ H2O + 2-Dehydro-3-deoxy-D-xylonate  (cytosol)
   Genes: 1599__SBML_DOTCSBML_DOT__peg_._755
Subsystem: superpathway of pentose and pentitol degradation

1. S-adenosyl-L-methionine:N,N-dimethylglycine N-methyltransferase, EC 2.1.1.-, 2.1.1.157, 2.1.1.161
   S-Adenosyl-homocysteine + H+ + BET → S-Adenosyl-L-methionine + Dimethylglycine  (cytosol)
2. S-adenosyl-L-methionine:sarcosine N-methyltransferase, EC 2.1.1.-, 2.1.1.156, 2.1.1.157
   S-Adenosyl-homocysteine + H+ + Dimethylglycine → S-Adenosyl-L-methionine + Sarcosine  (cytosol)
Subsystem: glycine betaine biosynthesis IV (from glycine)

1. UDP-N-acetyl-D-glucosamine:undecaprenyl-phosphate N-acetyl-D-glucosamine phosphotransferase, EC 2.7.8.33
   UDP-N-acetylglucosamine + Undecaprenylphosphate → UMP + Undecaprenyl diphospho N-acetyl-glucosamine  (cytosol)
Subsystem: enterobacterial common antigen biosynthesis

1. 4-methyl-2-oxopentanoate:NAD+ oxidoreductase (CoA-mehtylpropanoylating), EC 1.2.1.25
   NAD + CoA + 4MOP → NADH + CO2 + Isovaleryl-CoA  (cytosol)
Subsystem: L-leucine degradation I